One subsystem of KBase model GCF_000011025.1, a genome-scale metabolic model of Rothia mucilaginosa DY-18: 10 reactions.
The model file names no subsystems; reactions are grouped by the subsystem or pathway that their identifiers have in BiGG, VMH, KEGG or MetaCyc, so a group may be only a fragment of its pathway.

1. LPS heptose kinase I (LPS core synthesis)
   ATP + heptosyl-heptosyl-kdo2-lipidA => ADP + 4 H+ + phospho-heptosyl-heptosyl-kdo2-lipidA  (cytosol)

2. heptosyltransferase III (LPS core synthesis)
   ADP-L-glycero-D-manno-heptose + phospho-heptosyl-heptosyl-kdo2-lipidA => ADP + heptosyl-phospho-heptosyl-heptosyl-kdo2-lipidA  (cytosol)

3. LPS heptose kinase II (LPS core synthesis)
   ATP + heptosyl-phospho-heptosyl-heptosyl-kdo2-lipidA => ADP + H+ + phospho-heptosyl-phospho-heptosyl-heptosyl-kdo2-lipidA  (cytosol)

4. 3-deoxy-D-manno-octulosonic acid transferase III (LPS core biosynthesis)
   CMP-KDO + phospho-heptosyl-phospho-heptosyl-heptosyl-kdo2-lipidA => CMP + H+ + kdo-phospho-heptosyl-phospho-heptosyl-heptosyl-kdo2-lipidA  (cytosol)

5. rhamnosyltransferase I (LPS core biosynthesis)
   4 H+ + dTDP-rhamnose + kdo-phospho-heptosyl-phospho-heptosyl-heptosyl-kdo2-lipidA => dTDP + inner core oligosaccharide lipid A  (cytosol)

6. glucosyltransferase I (LPS core synthesis)
   UDP-glucose + inner core oligosaccharide lipid A => UDP + 4 H+ + glucosyl-inner core oligosaccharide lipid A  (cytosol)

7. galactosyltransferase I (LPS core synthesis)
   UDP-glucose + glucosyl-inner core oligosaccharide lipid A => UDP + galactosyl-glucosyl-inner core oligosaccharide lipid A  (cytosol)

8. glucosyltransferase II (LPS core synthesis)
   UDP-glucose + galactosyl-glucosyl-inner core oligosaccharide lipid A => UDP + glucosyl-galactosyl-glucosyl-inner core oligosaccharide lipid A  (cytosol)

9. glucosyltransferase III (LPS core synthesis)
   UDP-glucose + glucosyl-galactosyl-glucosyl-inner core oligosaccharide lipid A => UDP + glucosyl-glucosyl-galactosyl-glucosyl-inner core oligosaccharide lipid A  (cytosol)

10. heptosyltransferase IV (LPS core synthesis)
   ADP-L-glycero-D-manno-heptose + glucosyl-glucosyl-galactosyl-glucosyl-inner core oligosaccharide lipid A => ADP + core oligosaccharide lipid A  (cytosol)

Subsystem: Lipopolysaccharide Biosynthesis / Recycling